Transport [c, e] in Saccharomyces cerevisiae S288C
Subsystem of The Consensus Genome-Scale Metabolic Model of Yeast (hongzhonglu/digital_cell_course), a genome-scale metabolic model of Saccharomyces cerevisiae S288C. It holds 192 reactions and 85 genes.

1. ATPase, cytosolic, EC 3.6.1.5, 3.6.3.6
   ATP [cytoplasm] + H2O [cytoplasm] → ADP [cytoplasm] + H+ [extracellular] + phosphate [cytoplasm]
   Genes: (PMP1 and PMP2 and PMA1) or (PMP1 and PMP2 and PMA2) or YND1
   Evidence: PMID 10409709

2. (R,R)-butanediol transport
   (R,R)-2,3-butanediol [cytoplasm] ⇌ (R,R)-2,3-butanediol [extracellular]
   Evidence: PMID 10938079

3. 2-methylbutyl transport
   2-methylbutyl acetate [cytoplasm] → 2-methylbutyl acetate [extracellular]
   Evidence: PMID 10653746

4. 4-aminobutyrate transport
   gamma-aminobutyrate [extracellular] + H+ [extracellular] → gamma-aminobutyrate [cytoplasm] + H+ [cytoplasm]
   Genes: UGA4 or PUT4

5. 5-formyltetrahydrofolic acid transport
   5-formyltetrahydrofolic acid [extracellular] ⇌ 5-formyltetrahydrofolic acid [cytoplasm]
   Evidence: PMID 8573145

6. acetic ester transport
   ethyl acetate [cytoplasm] → ethyl acetate [extracellular]
   Evidence: PMID 10653746

7. adenine transport
   adenine [extracellular] + H+ [extracellular] → adenine [cytoplasm] + H+ [cytoplasm]
   Genes: FCY2 or FCY21 or FCY22

8. ammonia transport
   ammonium [extracellular] ⇌ ammonium [cytoplasm]
   Genes: ATO3 or MEP1 or MEP2 or MEP3
   Evidence: PMID 12966084

9. cytosine transport
   cytosine [extracellular] + H+ [extracellular] → cytosine [cytoplasm] + H+ [cytoplasm]
   Genes: FCY2 or FCY21 or FCY22 or TPN1

10. D-fructose transport
   D-fructose [extracellular] → D-fructose [cytoplasm]
   Genes: HXT15 or HXT7 or HXT6 or HXT3 or HXT13 or HXT10 or HXT4 or HXT1 or HXT5 or HXT8 or HXT9 or HXT16 or HXT2 or HXT17 or HXT11
   Note: equation curated (Issue #332)

11. D-mannose transport
   D-mannose [extracellular] + H+ [extracellular] → D-mannose [cytoplasm] + H+ [cytoplasm]
   Genes: HXT15 or HXT7 or HXT1 or HXT6 or HXT3 or HXT13 or HXT10 or HXT5 or HXT8 or HXT9 or HXT16 or HXT17 or HXT11

12. folic acid transport
   folate [extracellular] ⇌ folate [cytoplasm]
   Evidence: PMID 15215118

13. glucose transport
   D-glucose [extracellular] → D-glucose [cytoplasm]
   Genes: HXT15 or MPH2 or HXT7 or HXT6 or HXT3 or STL1 or HXT13 or HXT10 or HXT4 or HXT1 or HXT5 or HXT8 or HXT9 or HXT16 or MPH3 or GAL2 or HXT2 or HXT17 or HXT11 or CIN10
   Evidence: PMID 10618490

14. glycerol transport via channel
   glycerol [cytoplasm] → glycerol [extracellular]
   Genes: AQY3 or FPS1

15. glycine transport
   H+ [extracellular] + L-glycine [extracellular] ⇌ H+ [cytoplasm] + L-glycine [cytoplasm]
   Genes: AGP1 or GAP1 or TAT2 or PUT4 or DIP5
   Evidence: PMID 9573211

16. guanine transport
   guanine [extracellular] + H+ [extracellular] ⇌ guanine [cytoplasm] + H+ [cytoplasm]
   Genes: FCY2 or FCY21 or FCY22

17. iron (II) transport
   iron(2+) [extracellular] → iron(2+) [cytoplasm]
   Genes: FET4 or FET3
   Evidence: PMID 9115232

18. isoamyl acetate transport
   isoamyl acetate [cytoplasm] → isoamyl acetate [extracellular]
   Evidence: PMID 10653746

19. isobutyl acetate transport
   isobutyl acetate [cytoplasm] → isobutyl acetate [extracellular]
   Evidence: PMID 10653746

20. L-alanine transport
   H+ [extracellular] + L-alanine [extracellular] ⇌ H+ [cytoplasm] + L-alanine [cytoplasm]
   Genes: AGP1 or GAP1 or PUT4 or DIP5
   Evidence: PMID 7495881, 9489675

21. L-arganine transport
   H+ [extracellular] + L-arginine [extracellular] ⇌ H+ [cytoplasm] + L-arginine [cytoplasm]
   Genes: CAN1 or GAP1 or ALP1

22. L-asparagine transport
   H+ [extracellular] + L-asparagine [extracellular] ⇌ H+ [cytoplasm] + L-asparagine [cytoplasm]
   Genes: AGP1 or GNP1 or GAP1 or DIP5
   Evidence: PMID 8660458

23. L-aspartate transport
   H+ [extracellular] + L-aspartate [extracellular] ⇌ H+ [cytoplasm] + L-aspartate [cytoplasm]
   Genes: AGP3 or GAP1 or DIP5

24. L-cystine transport
   H+ [extracellular] + L-cysteine [extracellular] ⇌ H+ [cytoplasm] + L-cysteine [cytoplasm]
   Genes: BAP2 or TAT1 or AGP1 or BAP3 or GNP1 or GAP1 or TAT2
   Evidence: PMID 9573211

25. L-glutamate transport
   H+ [extracellular] + L-glutamate [extracellular] ⇌ H+ [cytoplasm] + L-glutamate [cytoplasm]
   Genes: AGP1 or AGP3 or GAP1 or DIP5

26. L-glutamine transport
   H+ [extracellular] + L-glutamine [extracellular] ⇌ H+ [cytoplasm] + L-glutamine [cytoplasm]
   Genes: AGP1 or GNP1 or GAP1 or DIP5

27. L-histidine transport
   H+ [extracellular] + L-histidine [extracellular] ⇌ H+ [cytoplasm] + L-histidine [cytoplasm]
   Genes: TAT1 or HIP1 or GAP1

28. L-isoleucine transport
   H+ [extracellular] + L-isoleucine [extracellular] ⇌ H+ [cytoplasm] + L-isoleucine [cytoplasm]
   Genes: BAP2 or TAT1 or AGP1 or BAP3 or GAP1

29. L-leucine transport
   H+ [extracellular] + L-leucine [extracellular] ⇌ H+ [cytoplasm] + L-leucine [cytoplasm]
   Genes: BAP2 or TAT1 or AGP1 or BAP3 or GNP1 or GAP1

30. L-methionine transport
   H+ [extracellular] + L-methionine [extracellular] ⇌ H+ [cytoplasm] + L-methionine [cytoplasm]
   Genes: BAP2 or AGP1 or BAP3 or GNP1 or MUP1 or MUP3 or GAP1

31. L-phenylalanine transport
   H+ [extracellular] + L-phenylalanine [extracellular] ⇌ H+ [cytoplasm] + L-phenylalanine [cytoplasm]
   Genes: BAP2 or AGP1 or BAP3 or GAP1 or TAT2

32. L-proline transport
   H+ [extracellular] + L-proline [extracellular] ⇌ H+ [cytoplasm] + L-proline [cytoplasm]
   Genes: GAP1 or PUT4

33. L-serine transport
   H+ [extracellular] + L-serine [extracellular] ⇌ H+ [cytoplasm] + L-serine [cytoplasm]
   Genes: AGP1 or GNP1 or AGP3 or GAP1 or DIP5 or TMS1

34. L-threonine transport
   H+ [extracellular] + L-threonine [extracellular] ⇌ H+ [cytoplasm] + L-threonine [cytoplasm]
   Genes: AGP1 or GNP1 or GAP1
   Evidence: PMID 9489675

35. L-tryptophan transport
   H+ [extracellular] + L-tryptophan [extracellular] ⇌ H+ [cytoplasm] + L-tryptophan [cytoplasm]
   Genes: BAP2 or TAT1 or BAP3 or GAP1 or TAT2
   Evidence: PMID 9573211

36. L-tyrosine transport
   H+ [extracellular] + L-tyrosine [extracellular] ⇌ H+ [cytoplasm] + L-tyrosine [cytoplasm]
   Genes: BAP2 or TAT1 or AGP1 or BAP3 or GAP1 or TAT2

37. L-valine transport
   H+ [extracellular] + L-valine [extracellular] ⇌ H+ [cytoplasm] + L-valine [cytoplasm]
   Genes: BAP2 or TAT1 or AGP1 or BAP3 or GAP1

38. phenethyl acetate transport
   phenethyl acetate [cytoplasm] → phenethyl acetate [extracellular]
   Evidence: PMID 10653746

39. phosphate transport
   H+ [extracellular] + phosphate [extracellular] ⇌ H+ [cytoplasm] + phosphate [cytoplasm]
   Genes: PHO89 or PHO87 or PHO90 or PHO84 or PHO91

40. potassium transport
   H+ [extracellular] + potassium [extracellular] ⇌ H+ [cytoplasm] + potassium [cytoplasm]
   Genes: NHX1 or TRK1
   Evidence: PMID 3043197

41. putrescine transport
   H+ [cytoplasm] + putrescine [extracellular] ⇌ H+ [extracellular] + putrescine [cytoplasm]
   Genes: TPO1 or TPO4
   Evidence: PMID 9920864

42. sodium proton antiporter
   H+ [extracellular] + sodium [cytoplasm] ⇌ H+ [cytoplasm] + sodium [extracellular]
   Genes: NHX1 or NHA1

43. spermidine transport
   H+ [cytoplasm] + spermidine [extracellular] ⇌ H+ [extracellular] + spermidine [cytoplasm]
   Genes: AGP2 or DUR3 or GAP1 or TPO1 or TPO4 or SAM3
   Evidence: PMID 17218313, 9920864

44. spermine transport
   H+ [cytoplasm] + spermine [extracellular] ⇌ H+ [extracellular] + spermine [cytoplasm]
   Genes: TPO2 or TPO1 or TPO4 or TPO3
   Evidence: PMID 9920864

45. sulfate uniport
   sulphate [extracellular] → sulphate [cytoplasm]
   Genes: SUL1 or SUL2

46. taurine transport
   taurine [cytoplasm] ⇌ taurine [extracellular]
   Evidence: PMID 8293962

47. urea transport
   2 H+ [extracellular] + urea [extracellular] ⇌ 2 H+ [cytoplasm] + urea [cytoplasm]
   Genes: DUR3

48. water diffusion
   H2O [extracellular] ⇌ H2O [cytoplasm]
   Genes: AQY2 or AQY1
   Evidence: PMID 9765289

49. 2-isopropylmalate transport
   2-isopropylmalate [cytoplasm] ⇌ 2-isopropylmalate [extracellular]

50. 2-methyl-1-butanol transport
   2-methylbutanol [cytoplasm] ⇌ 2-methylbutanol [extracellular]

51. 2-methylbutanal transport
   2-methylbutanal [cytoplasm] ⇌ 2-methylbutanal [extracellular]

52. 2-methylpropanal transport
   isobutyraldehyde [cytoplasm] ⇌ isobutyraldehyde [extracellular]

53. 2-phenylethanol transport
   2-phenylethanol [extracellular] ⇌ 2-phenylethanol [cytoplasm]

54. 3-methyl-oxopentanoate trasport
   (S)-3-methyl-2-oxopentanoate [extracellular] ⇌ (S)-3-methyl-2-oxopentanoate [cytoplasm]

55. 3-methylbutanal transport
   3-methylbutanal [cytoplasm] ⇌ 3-methylbutanal [extracellular]
   Note: MetaNetX ID curated (PR #220)

56. 4-aminobenzoate transport
   4-aminobenzoate [cytoplasm] ⇌ 4-aminobenzoate [extracellular]

57. 7,8-diaminononanoate transport
   7,8-diaminononanoate [extracellular] ⇌ 7,8-diaminononanoate [cytoplasm]

58. acetaldehyde transport
   acetaldehyde [extracellular] ⇌ acetaldehyde [cytoplasm]

59. citrate transport
   citrate [extracellular] ⇌ citrate [cytoplasm]

60. CO2 transport
   CO2 [cytoplasm] ⇌ CO2 [extracellular]

61. D-glucosamine 6-phosphate uniport
   alpha-D-glucosamine 6-phosphate [extracellular] ⇌ alpha-D-glucosamine 6-phosphate [cytoplasm]

62. deoxyadenosine transport
   2'-deoxyadenosine [extracellular] → 2'-deoxyadenosine [cytoplasm]

63. deoxycytidine transport
   deoxycytidine [extracellular] → deoxycytidine [cytoplasm]

64. deoxyguanosine transport
   2'-deoxyguanosine [extracellular] → 2'-deoxyguanosine [cytoplasm]

65. deoxyinosine transport
   2'-deoxyinosine [extracellular] → 2'-deoxyinosine [cytoplasm]

66. dTTP uniport
   dTTP [extracellular] ⇌ dTTP [cytoplasm]

67. ethanol transport
   ethanol [cytoplasm] ⇌ ethanol [extracellular]

68. myristate (n-C14:0) transport
   myristate [extracellular] ⇌ myristate [cytoplasm]

69. formate transport
   fumarate [extracellular] ⇌ fumarate [cytoplasm]

70. glycoaldehyde transport
   glycolaldehyde [extracellular] ⇌ glycolaldehyde [cytoplasm]

71. guanosine transport
   guanosine [extracellular] → guanosine [cytoplasm]

72. H+ diffusion
   H+ [extracellular] → H+ [cytoplasm]

73. hypoxanthine transport
   hypoxanthine [extracellular] ⇌ hypoxanthine [cytoplasm]

74. indole-3-acetaldehyde transport
   indol-3-ylacetaldehyde [cytoplasm] ⇌ indol-3-ylacetaldehyde [extracellular]

75. inosine transport
   inosine [extracellular] → inosine [cytoplasm]

76. isoamyl alcohol transport
   isoamylol [cytoplasm] ⇌ isoamylol [extracellular]

77. isobutyl alcohol transport
   isobutanol [cytoplasm] ⇌ isobutanol [extracellular]

78. L-arabinitol transport
   L-arabinitol [extracellular] ⇌ L-arabinitol [cytoplasm]

79. L-homoserine transport
   L-homoserine [extracellular] ⇌ L-homoserine [cytoplasm]

80. L-malate transport
   (S)-malate [extracellular] ⇌ (S)-malate [cytoplasm]

81. alpha-ketoglutarate/malate transporter
   (S)-malate [extracellular] + 2-oxoglutarate [cytoplasm] ⇌ (S)-malate [cytoplasm] + 2-oxoglutarate [extracellular]

82. 2-oxoglutarate transport
   2-oxoglutarate [extracellular] ⇌ 2-oxoglutarate [cytoplasm]

83. L-sorbose transport
   L-sorbose [extracellular] ⇌ L-sorbose [cytoplasm]
   Genes: HXT15 or HXT7 or HXT6 or HXT3 or HXT13 or HXT10 or HXT4 or HXT5 or HXT8 or HXT9 or HXT16 or HXT17 or HXT11

84. NMN transport
   NMN [extracellular] → NMN [cytoplasm]

85. O2 transport
   oxygen [extracellular] ⇌ oxygen [cytoplasm]

86. oxaloacetate transport
   oxaloacetate [cytoplasm] ⇌ oxaloacetate [extracellular]

87. PAP uniport
   adenosine 3',5'-bismonophosphate [extracellular] ⇌ adenosine 3',5'-bismonophosphate [cytoplasm]

88. phenylacetaldehyde transport
   phenylacetaldehyde [cytoplasm] ⇌ phenylacetaldehyde [extracellular]

89. succinate transport
   succinate [extracellular] ⇌ succinate [cytoplasm]

90. thymidine transport
   thymidine [extracellular] ⇌ thymidine [cytoplasm]

91. tryptophol transport
   tryptophol [cytoplasm] ⇌ tryptophol [extracellular]

92. xanthine transport
   9H-xanthine [extracellular] ⇌ 9H-xanthine [cytoplasm]

93. xanthosine transport
   xanthosine [extracellular] → xanthosine [cytoplasm]

94. xylitol transport
   xylitol [extracellular] ⇌ xylitol [cytoplasm]
   Genes: HXT15 or FPS1

95. 14-demethyllanosterol transport
   14-demethyllanosterol [extracellular] ⇌ 14-demethyllanosterol [cytoplasm]

96. ergosta-5,7,22,24(28)-tetraen-3beta-ol transport
   ergosta-5,7,22,24(28)-tetraen-3beta-ol [extracellular] ⇌ ergosta-5,7,22,24(28)-tetraen-3beta-ol [cytoplasm]

97. octanoate (n-C8:0) transport
   octanoate [extracellular] ⇌ octanoate [cytoplasm]

98. decanoate (n-C10:0) transport
   decanoate [extracellular] ⇌ decanoate [cytoplasm]

99. Sodium transport ATPase 5 (EC 3.6.3.7)
   ATP [cytoplasm] + H2O [cytoplasm] + sodium [cytoplasm] → ADP [cytoplasm] + H+ [cytoplasm] + phosphate [cytoplasm] + sodium [extracellular]
   Genes: ENA5 or ENA2 or ENA1
   Note: added after new annotation (PR #142)

100. Broad-range acid phosphatase DET1 (EC 3.1.3.-) (Decreased ergosterol transport protein 1)
   ATP [cytoplasm] + H2O [cytoplasm] + sterols [extracellular] ⇌ ADP [cytoplasm] + H+ [cytoplasm] + phosphate [cytoplasm] + sterols [cytoplasm]
   Genes: DET1 or YOL075C
   Note: added after new annotation (PR #142)

101. Protein PNS1 (pH nine-sensitive protein 1)
   choline [cytoplasm] ⇌ choline [extracellular]
   Genes: PNS1
   Note: added after new annotation (PR #142)

102. glycerol 2-phosphate(2-) transport
   glycerol 2-phosphate(2-) [extracellular] ⇌ glycerol 2-phosphate(2-) [cytoplasm]
   Note: added after the Biolog update (PR #149); bigg:GLYC2Ptex;glycerol 2-phosphate(2-)_P Source | MetaNetX ID curated (PR #220)

103. L-Threonine phosphate transport in via proton symport
   H+ [extracellular] + O-phospho-L-threonine [extracellular] ⇌ H+ [cytoplasm] + O-phospho-L-threonine [cytoplasm]
   Note: added after the Biolog update (PR #149); seed:rxn11407;O-phospho-L-threonine_P Source

104. Guanosine transport via proton symport
   H+ [extracellular] + guanosine 2'-monophosphate [extracellular] ⇌ H+ [cytoplasm] + guanosine 2'-monophosphate [cytoplasm]
   Note: added after the Biolog update (PR #149); guanosine 2'-monophosphate_P Source

105. Guanosine transport via proton symport(for 3'-GMP)
   H+ [extracellular] + 3'-GMP [extracellular] ⇌ H+ [cytoplasm] + 3'-GMP [cytoplasm]
   Note: added after the Biolog update (PR #149); 3'-GMP_P Source

106. 2-Phosphoglycolate transport in/out via proton symport
   H+ [extracellular] + 2-phosphoglycolate [extracellular] ⇌ H+ [cytoplasm] + 2-phosphoglycolate [cytoplasm]
   Note: added after the Biolog update (PR #149); seed:rxn05473;2-phosphoglycolate_P Source

107. cysteamine S-phosphate transport via proton symport
   cysteamine S-phosphate [extracellular] ⇌ cysteamine S-phosphate [cytoplasm]
   Note: added after the Biolog update (PR #149); cysteamine S-phosphate_P Source

108. 2-aminobutyrate transport
   H+ [extracellular] + 2-aminobutanoate [extracellular] ⇌ H+ [cytoplasm] + 2-aminobutanoate [cytoplasm]
   Note: added after the Biolog update (PR #149); 2-aminobutanoate_N Source

109. Uridine 2'-phosphate transport in via proton symport
   H+ [extracellular] + uridine 2'-phosphate [extracellular] ⇌ H+ [cytoplasm] + uridine 2'-phosphate [cytoplasm]
   Note: added after the Biolog update (PR #149); seed:rxn11403;uridine 2'-phosphate_P Source

110. 3'-UMP transport in via proton symport
   H+ [extracellular] + 3'-UMP [extracellular] ⇌ H+ [cytoplasm] + 3'-UMP [cytoplasm]
   Note: added after the Biolog update (PR #149); seed:rxn05480;3'-UMP_P Source

111. N-phosphocreatine transport
   H+ [extracellular] + N-phosphocreatine [extracellular] ⇌ H+ [cytoplasm] + N-phosphocreatine [cytoplasm]
   Note: added after the Biolog update (PR #149); N-phosphocreatine_P Source

112. creatinine transport
   H+ [extracellular] + creatinine [extracellular] ⇌ H+ [cytoplasm] + creatinine [cytoplasm]
   Note: added after the Biolog update (PR #149); N-phosphocreatine_P Source

113. L-arginine phosphate transport in/out via proton symport
   H+ [extracellular] + N(omega)-phospho-L-arginine [extracellular] ⇌ H+ [cytoplasm] + N(omega)-phospho-L-arginine [cytoplasm]
   Note: added after the Biolog update (PR #149); seed:rxn05502;N(omega)-phospho-L-arginine_P Source

114. Tripolyphosphate transport in via proton symport
   H+ [extracellular] + triphosphate [extracellular] ⇌ H+ [cytoplasm] + triphosphate [cytoplasm]
   Note: added after the Biolog update (PR #149); seed:rxn05717;triphosphate_P Source

115. Cytidine- 2'- Monophosphate transport in via proton symport
   H+ [extracellular] + cytidine 2'-phosphate [extracellular] ⇌ H+ [cytoplasm] + cytidine 2'-phosphate [cytoplasm]
   Note: added after the Biolog update (PR #149); seed:rxn05724;cytidine 2'-phosphate_P Source

116. 2',3'-Cyclic UMP transport in via proton symport
   H+ [extracellular] + 2',3'-cyclic UMP [extracellular] ⇌ H+ [cytoplasm] + 2',3'-cyclic UMP [cytoplasm]
   Note: added after the Biolog update (PR #149); seed:rxn11402;2',3'-cyclic UMP_P Source

117. 3-Sulfino-L-alanine transport via proton antiport
   H+ [extracellular] + 3-sulfino-L-alanine [extracellular] ⇌ H+ [cytoplasm] + 3-sulfino-L-alanine [cytoplasm]
   Note: added after the Biolog update (PR #149); seed:rxn12567;3-sulfino-L-alanine_S Source

118. 3AMP transport via diffusion (extracellular to periplasm)
   3'-AMP [extracellular] ⇌ 3'-AMP [cytoplasm]
   Note: added after the Biolog update (PR #149); seed:rxn07973;3'-AMP_P Source

119. Palatinose transport in via proton symport
   H+ [extracellular] + 6-O-alpha-D-glucopyranosyl-D-fructofuranose [extracellular] ⇌ H+ [cytoplasm] + 6-O-alpha-D-glucopyranosyl-D-fructofuranose [cytoplasm]
   Note: added after the Biolog update (PR #149); seed:rxn05629;6-O-alpha-D-glucopyranosyl-D-fructofuranose_C Source

120. Acetylcysteine transport via proton symport
   H+ [extracellular] + N-acetyl-L-cysteine [extracellular] ⇌ H+ [cytoplasm] + N-acetyl-L-cysteine [cytoplasm]
   Note: added after the Biolog update (PR #149); seed:rxn12528;N-acetyl-L-cysteine_S Source

121. etrathionate transport via diffusion
   tetrathionate [extracellular] ⇌ tetrathionate [cytoplasm]
   Note: added after the Biolog update (PR #149); bigg:TETtex;tetrathionate_S Source

122. 5-Dehydro-D-gluconate transport via proton symport
   H+ [extracellular] + 5-dehydro-D-gluconate [extracellular] ⇌ H+ [cytoplasm] + 5-dehydro-D-gluconate [cytoplasm]
   Note: added after the Biolog update (PR #149); rhea:28819;5-dehydro-D-gluconate_C Source

123. 2',3'-Cyclic CMP transport in via proton symport
   H+ [extracellular] + 2',3'-cyclic CMP [extracellular] ⇌ H+ [cytoplasm] + 2',3'-cyclic CMP [cytoplasm]
   Note: added after the Biolog update (PR #149); seed:rxn11401;2',3'-cyclic CMP_P Source

124. Methanol diffusion
   methanol [cytoplasm] → methanol [extracellular]
   Note: added after the Biolog update (PR #149); rhea:34871;methyl alpha-D-glucopyranoside_C Source

125. alpha-Methyl-D-glucoside transport via proton symport
   H+ [extracellular] + methyl alpha-D-glucopyranoside [extracellular] ⇌ H+ [cytoplasm] + methyl alpha-D-glucopyranoside [cytoplasm]
   Note: added after the Biolog update (PR #149); seed:rxn12524;methyl alpha-D-glucopyranoside_C Source | MetaNetX ID curated (PR #220)

126. D-tagatose uptake via diffusion
   D-tagatose [extracellular] ⇌ D-tagatose [cytoplasm]
   Genes: HXT15 or HXT7 or HXT6 or HXT3 or HXT13 or HXT10 or HXT4 or HXT1 or HXT5 or HXT8 or HXT9 or HXT16 or HXT2 or HXT17 or HXT11
   Note: added after the Biolog update (PR #149); D-tagatose_C Source

127. glycerol 1-phosphate transport
   glycerol 1-phosphate [extracellular] ⇌ glycerol 1-phosphate [cytoplasm]
   Note: added after the Biolog update (PR #149); glycerol 1-phosphate_P Source

128. D-O-Phosphoserine transport in/out via proton symport
   H+ [extracellular] + O-phosphonatooxy-D-serine(2-) [extracellular] ⇌ H+ [cytoplasm] + O-phosphonatooxy-D-serine(2-) [cytoplasm]
   Note: added after the Biolog update (PR #149); seed:rxn05639;O-phosphonatooxy-D-serine(2-)_P Source

129. L-Cysteate transport via proton symport
   H+ [extracellular] + L-cysteate [extracellular] ⇌ H+ [cytoplasm] + L-cysteate [cytoplasm]
   Note: added after the Biolog update (PR #149); seed:rxn12602;L-cysteate_S Source

130. 2-Hydroxyethanesulfonate transport via proton symport
   H+ [extracellular] + 2-hydroxyethane-1-sulfonate [extracellular] ⇌ H+ [cytoplasm] + 2-hydroxyethane-1-sulfonate [cytoplasm]
   Note: added after the Biolog update (PR #149); seed:rxn12535;2-hydroxyethane-1-sulfonate_S Source

131. 3-Oxalomalate transport via proton symport
   H+ [extracellular] + 3-oxalomalate(3-) [extracellular] ⇌ H+ [cytoplasm] + 3-oxalomalate(3-) [cytoplasm]
   Note: added after the Biolog update (PR #149); seed:rxn12545;3-oxalomalate(3-)_C Source

132. N-Acetylmethionine transport via proton symport
   H+ [extracellular] + N(alpha)-acetyl-L-methionine [extracellular] ⇌ H+ [cytoplasm] + N(alpha)-acetyl-L-methionine [cytoplasm]
   Note: added after the Biolog update (PR #149); seed:rxn12570;N(alpha)-acetyl-L-methionine_S Source

133. Phosphotyrosine transport via proton symport
   H+ [extracellular] + O(4)-phospho-L-tyrosine [extracellular] ⇌ H+ [cytoplasm] + O(4)-phospho-L-tyrosine [cytoplasm]
   Note: added after the Biolog update (PR #149); seed:rxn12580;O(4)-phospho-L-tyrosine_P Source

134. thymidine 3-monophosphate transport
   thymidine 3'-monophosphate [extracellular] ⇌ thymidine 3'-monophosphate [cytoplasm]
   Note: added after the Biolog update (PR #149); thymidine 3'-monophosphate_P Source

135. thymidine 5-monophosphate transport
   thymidine 5'-monophosphate [extracellular] ⇌ thymidine 5'-monophosphate [cytoplasm]
   Note: added after the Biolog update (PR #149); thymidine 5'-monophosphate_P Source

136. 23cGMP transport via diffusion (extracellular to periplasm)
   2',3'-cyclic GMP [extracellular] ⇌ 2',3'-cyclic GMP [cytoplasm]
   Note: added after the Biolog update (PR #149); seed:rxn07927;2',3'-cyclic GMP_P Source

137. D-Glycerate 2-phosphate transport in/out via proton symport
   H+ [extracellular] + 2-phospho-D-glyceric acid [extracellular] ⇌ 2-phospho-D-glyceric acid [cytoplasm] + H+ [cytoplasm]
   Note: added after the Biolog update (PR #149); seed:rxn05474;2-phospho-D-glyceric acid_P Source

138. 3-Phospho-D-glycerate transport in/out via proton symport
   H+ [extracellular] + 3-phosphonato-D-glycerate(3-) [extracellular] ⇌ 3-phosphonato-D-glycerate(3-) [cytoplasm] + H+ [cytoplasm]
   Note: added after the Biolog update (PR #149); seed:rxn05479;3-phosphonato-D-glycerate(3-)_P Source

139. D-glucose 1-phosphate transport via diffusion
   D-glucose 1-phosphate [extracellular] ⇌ D-glucose 1-phosphate [cytoplasm]
   Note: added after the Biolog update (PR #149); seed:rxn08545;D-glucose 1-phosphate_P Source

140. carbamoyl phosphate nuclear transport via diffusion
   carbamoyl phosphate [extracellular] ⇌ carbamoyl phosphate [cytoplasm]
   Note: added after the Biolog update (PR #149); seed:rxn09823;carbamoyl phosphate_P Source

141. O-Phospho-L-serine transport in via proton symport
   H+ [extracellular] + 3-phospho-serine [extracellular] ⇌ 3-phospho-serine [cytoplasm] + H+ [cytoplasm]
   Note: added after the Biolog update (PR #149); seed:rxn05640;3-phospho-serine_P Source

142. GMP transport via proton symport
   H+ [extracellular] + GMP [extracellular] ⇌ GMP [cytoplasm] + H+ [cytoplasm]
   Note: added after the Biolog update (PR #149); seed:rxn05471;GMP_P Source

143. myo-inositol phosphate transport via diffusion (extracellular to periplasm)
   myo-inositol hexakisphosphate [extracellular] ⇌ myo-inositol hexakisphosphate [cytoplasm]
   Note: added after the Biolog update (PR #149); seed:rxn08925;myo-inositol hexakisphosphate_P Source

144. D-glucose 6-phosphate transport
   D-glucose 6-phosphate [extracellular] ⇌ D-glucose 6-phosphate [cytoplasm]
   Note: added after the Biolog update (PR #149); bigg:G6Ptex;D-glucose 6-phosphate_P Source | MetaNetX ID curated (PR #220)

145. UMP transport
   UMP [extracellular] ⇌ UMP [cytoplasm]
   Note: added after the Biolog update (PR #149); rhea:27926;UMP_P Source

146. Phosphoenolpyruvate transport in via proton symport
   H+ [extracellular] + phosphoenolpyruvate [extracellular] ⇌ H+ [cytoplasm] + phosphoenolpyruvate [cytoplasm]
   Note: added after the Biolog update (PR #149); seed:rxn05630;phosphoenolpyruvate_P Source

147. Mannose 6-phosphate transport via diffusion (extracellular to periplasm)
   D-mannose 6-phosphate [extracellular] ⇌ D-mannose 6-phosphate [cytoplasm]
   Note: added after the Biolog update (PR #149); seed:rxn08880;D-mannose 6-phosphate_P Source

148. O-Phosphoryl-Ethanolamine transport in via proton symport
   H+ [extracellular] + O-phosphoethanolamine [extracellular] ⇌ H+ [cytoplasm] + O-phosphoethanolamine [cytoplasm]
   Genes: DNF2
   Note: added after the Biolog update (PR #149); seed:rxn05716;O-phosphoethanolamine_P Source

149. 6-Phospho-D-gluconate transport in/out via proton symport
   H+ [extracellular] + 6-phospho-D-gluconate [extracellular] ⇌ 6-phospho-D-gluconate [cytoplasm] + H+ [cytoplasm]
   Note: added after the Biolog update (PR #149); seed:rxn05482;6-phospho-D-gluconate_P Source

150. MAN1P transport in/out via proton symport
   H+ [extracellular] + D-mannose 1-phosphate [extracellular] ⇌ D-mannose 1-phosphate [cytoplasm] + H+ [cytoplasm]
   Note: added after the Biolog update (PR #149); seed:rxn05609;D-mannose 1-phosphate_P Source

151. Pyrophosphate transport in via proton symport
   2 H+ [extracellular] + diphosphate [extracellular] ⇌ diphosphate [cytoplasm] + 2 H+ [cytoplasm]
   Note: added after the Biolog update (PR #149); seed:rxn11395;diphosphate_P Source

152. Choline phosphate intracellular transport
   choline phosphate [extracellular] ⇌ choline phosphate [cytoplasm]
   Note: added after the Biolog update (PR #149); choline phosphate_P Source

153. thiosulfate transport
   thiosulfate [extracellular] ⇌ thiosulfate [cytoplasm]
   Note: added after the Biolog update (PR #149); rhea:32807;thiosulfate_S Source

154. AMP transport in/out via proton symport
   H+ [extracellular] + AMP [extracellular] ⇌ AMP [cytoplasm] + H+ [cytoplasm]
   Note: added after the Biolog update (PR #149); seed:rxn05497;AMP_P Source

155. 23cAMP transport via diffusion (extracellular to periplasm)
   2',3'-cyclic AMP [extracellular] ⇌ 2',3'-cyclic AMP [cytoplasm]
   Note: added after the Biolog update (PR #149); seed:rxn07925;2',3'-cyclic AMP_P Source

156. Adenosine- 2'-Monophosphate transport in via proton symport
   H+ [extracellular] + adenosine 2'-phosphate [extracellular] ⇌ adenosine 2'-phosphate [cytoplasm] + H+ [cytoplasm]
   Note: added after the Biolog update (PR #149); seed:rxn05721;CMP_P Source

157. CMP transport in/out via proton symport
   H+ [extracellular] + CMP [extracellular] ⇌ CMP [cytoplasm] + H+ [cytoplasm]
   Note: added after the Biolog update (PR #149); seed:rxn05525;CMP_P Source

158. D-glucosamine transport via diffusion (extracellular to periplasm)
   D-Glucosamine [extracellular] ⇌ D-Glucosamine [cytoplasm]
   Note: added after the Biolog update (PR #149); seed:rxn08593;D-Glucosamine_C Source

159. Dihydroxyacetone transport via facilitated diffusion
   glycerone [extracellular] ⇌ glycerone [cytoplasm]
   Note: added after the Biolog update (PR #149); seed:rxn05532;glycerone_C Source

160. N-acetyl-L-glutamate transport
   N-acetyl-L-glutamate [extracellular] ⇌ N-acetyl-L-glutamate [cytoplasm]
   Note: added after the Biolog update (PR #149); N-acetyl-L-glutamate_N Source

161. Lipoamide transport via proton symport
   H+ [extracellular] + lipoamide [extracellular] ⇌ H+ [cytoplasm] + lipoamide [cytoplasm]
   Note: added after the Biolog update (PR #149); seed:rxn12577;lipoamide_S Source

162. L-methionine S-oxide transport via diffusion (extracellular)
   L-Methionine S-oxide [extracellular] ⇌ L-Methionine S-oxide [cytoplasm]
   Note: added after the Biolog update (PR #149); seed:rxn08915;L-Methionine S-oxide_S Source

163. Cysteamine transport via proton antiport
   H+ [extracellular] + cysteamine [extracellular] ⇌ H+ [cytoplasm] + cysteamine [cytoplasm]
   Note: added after the Biolog update (PR #149); seed:rxn12622;cysteamine S-phosphate_P Source

164. Ca(2+) transport
   H+ [extracellular] + Ca(2+) [extracellular] ⇌ H+ [cytoplasm] + Ca(2+) [cytoplasm]
   Genes: SMF1
   Note: added for BiomassUpdate (PR #174)

165. chloride transport
   chloride [extracellular] ⇌ chloride [cytoplasm]
   Genes: BOR1
   Note: added for BiomassUpdate (PR #174)

166. Cu2(+) transport
   H+ [extracellular] + Cu2(+) [extracellular] ⇌ H+ [cytoplasm] + Cu2(+) [cytoplasm]
   Genes: SMF1
   Note: added for BiomassUpdate (PR #174)

167. Mn(2+) transport
   H+ [extracellular] + Mn(2+) [extracellular] ⇌ H+ [cytoplasm] + Mn(2+) [cytoplasm]
   Genes: ALR1
   Note: added for BiomassUpdate (PR #174)

168. Zn(2+) transport
   H+ [extracellular] + Zn(2+) [extracellular] ⇌ H+ [cytoplasm] + Zn(2+) [cytoplasm]
   Genes: ZRT1 or ZRT2
   Note: added for BiomassUpdate (PR #174)

169. Mg(2+) transport
   H+ [extracellular] + Mg(2+) [extracellular] ⇌ H+ [cytoplasm] + Mg(2+) [cytoplasm]
   Genes: HIP1 or ALR1
   Note: added for BiomassUpdate (PR #174)

170. ethyl hexanoate transport
   ethyl hexanoate [cytoplasm] ⇌ ethyl hexanoate [extracellular]
   Note: added for FA ester pathways (PR #190)

171. ethyl octanoate transport
   ethyl octanoate [cytoplasm] ⇌ ethyl octanoate [extracellular]
   Note: added for FA ester pathways (PR #190)

172. ethyl butanoate transport
   ethyl butanoate [cytoplasm] ⇌ ethyl butanoate [extracellular]
   Note: added for FA ester pathways (PR #190)

173. hexyl acetate transport
   hexyl acetate [cytoplasm] → hexyl acetate [extracellular]
   Note: added for FA ester pathways (PR #190)

174. ethyl decanoate transport
   ethyl decanoate [cytoplasm] → ethyl decanoate [extracellular]
   Note: added for FA ester pathways (PR #190)

175. propanal transport, cytosol
   propanal [cytoplasm] ⇌ propanal [extracellular]
   Note: added for FA ester pathways (PR #190)

176. 1-propyl alcohol transport, cytosol
   propanol [cytoplasm] ⇌ propanol [extracellular]
   Note: added for FA ester pathways (PR #190)

177. methional transport, cytosol
   methional [cytoplasm] ⇌ methional [extracellular]
   Note: added for FA ester pathways (PR #190)

178. methionol transport, cytosol
   methionol [cytoplasm] ⇌ methionol [extracellular]
   Note: added for FA ester pathways (PR #190)

179. (4-hydroxyphenyl)acetaldehyde transport, cytosol
   (4-hydroxyphenyl)acetaldehyde [cytoplasm] ⇌ (4-hydroxyphenyl)acetaldehyde [extracellular]
   Note: added for FA ester pathways (PR #190)

180. tyrosol transport, cytosol
   tyrosol [cytoplasm] ⇌ tyrosol [extracellular]
   Note: added for FA ester pathways (PR #190)

181. tyrosyl acetate transport
   tyrosyl acetate [cytoplasm] → tyrosyl acetate [extracellular]
   Note: added for FA ester pathways (PR #190)

182. methionyl acetate transport
   methionyl acetate [cytoplasm] → methionyl acetate [extracellular]
   Note: added for FA ester pathways (PR #190)

183. propyl acetate transport
   propyl acetate [cytoplasm] → propyl acetate [extracellular]
   Note: added for FA ester pathways (PR #190)

184. ethyl-(2S)-lactate transport
   ethyl (2S)-lactate [cytoplasm] ⇌ ethyl (2S)-lactate [extracellular]
   Note: Volatile esters and polyphosphate curation (PR #337)

185. ethyl-(2R)-lactate transport
   ethyl (2R)-lactate [cytoplasm] ⇌ ethyl (2R)-lactate [extracellular]
   Note: Volatile esters and polyphosphate curation (PR #337)

186. diethyl-succinate transport
   diethyl succinate [cytoplasm] ⇌ diethyl succinate [extracellular]
   Note: Volatile esters and polyphosphate curation (PR #337)

187. monoethyl-succinate transport
   monoethyl succinate [cytoplasm] ⇌ monoethyl succinate [extracellular]
   Note: Volatile esters and polyphosphate curation (PR #337)

188. ethyl-benzoate transport
   ethyl benzoate [cytoplasm] ⇌ ethyl benzoate [extracellular]
   Note: Volatile esters and polyphosphate curation (PR #337)

189. ethyl-pyruvate transport
   ethyl pyruvate [cytoplasm] ⇌ ethyl pyruvate [extracellular]
   Note: Volatile esters and polyphosphate curation (PR #337)

190. benzyl-acetate transport
   benzyl acetate [cytoplasm] ⇌ benzyl acetate [extracellular]
   Note: Volatile esters and polyphosphate curation (PR #337)

191. ethyl-isobutyrate transport
   ethyl isobutyrate [cytoplasm] ⇌ ethyl isobutyrate [extracellular]
   Note: Volatile esters and polyphosphate curation (PR #337)

192. ethyl-2-methylbutyrate transport
   ethyl 2-methylbutyrate [cytoplasm] ⇌ ethyl 2-methylbutyrate [extracellular]
   Note: Volatile esters and polyphosphate curation (PR #337)

Genes: PMP1, PMP2, PMA1, PMA2, YND1, UGA4, PUT4, FCY2, FCY21, FCY22, ATO3, MEP1, MEP2, MEP3, TPN1, HXT15, HXT7, HXT6, HXT3, HXT13, HXT10, HXT4, HXT1, HXT5, HXT8, HXT9, HXT16, HXT2, HXT17, HXT11, MPH2, STL1, MPH3, GAL2, CIN10, AQY3, FPS1, AGP1, GAP1, TAT2, DIP5, FET4, FET3, CAN1, ALP1, GNP1, AGP3, BAP2, TAT1, BAP3, HIP1, MUP1, MUP3, TMS1, PHO89, PHO87, PHO90, PHO84, PHO91, NHX1, TRK1, TPO1, TPO4, NHA1, AGP2, DUR3, SAM3, TPO2, TPO3, SUL1, SUL2, AQY2, AQY1, ENA5, ENA2, ENA1, DET1, YOL075C, PNS1, DNF2, SMF1, BOR1, ALR1, ZRT1, ZRT2